KBase model GCF_000017245.1: Lysine biosynthesis
Organism: Actinobacillus succinogenes 130Z
8 reactions and 5 genes.
The model file names no subsystems; reactions are grouped by the subsystem or pathway that their identifiers have in BiGG, VMH, KEGG or MetaCyc, so a group may be only a fragment of its pathway.

1. rxn03012, EC 3.5.99.-
   L-2-Amino-6-oxopimelate => H2O + H+ + tetrahydrodipicolinate  (cytosol)
   KEGG R04336

2. Succinyl-CoA:2,3,4,5-tetrahydropyridine-2,6-dicarboxylate N-succinyltransferase, EC 2.3.1.117
   CoA + N-Succinyl-L-2-amino-6-oxopimelate => H2O + Succinyl-CoA + tetrahydrodipicolinate  (cytosol)
   Genes: ASUC_RS07245
   KEGG R04365

3. N-Succinyl-LL-2,6-diaminoheptanedioate amidohydrolase, EC 3.5.1.18
   H2O + N-Succinyl-L-2,6-diaminopimelate <=> Succinate + LL-2,6-Diaminopimelate  (cytosol)
   Genes: ASUC_RS04175
   KEGG R02734

4. LL-2,6-Diaminoheptanedioate 2-epimerase, EC 5.1.1.7
   LL-2,6-Diaminopimelate <=> meso-2,6-Diaminopimelate  (cytosol)
   Genes: ASUC_RS10180
   KEGG R02735

5. UDP-N-acetylmuramoyl-L-alanyl-D-glutamate:(L)-meso-2,6-diaminoheptanedioate gamma-ligase (ADP-forming), EC 6.3.2.13
   ATP + meso-2,6-Diaminopimelate + UDP-N-acetylmuramoyl-L-alanyl-D-glutamate => ADP + Phosphate + H+ + UDP-N-acetylmuramoyl-L-alanyl-D-gamma-glutamyl-meso-2-6-diaminopimelate  (cytosol)
   Genes: ASUC_RS10030
   KEGG R02788

6. UDP-N-acetylmuramoyl-L-alanyl-D-glutamyl-meso-2,6-diaminoheptanedioate:D-alanyl-D-alanine ligase(ADP-forming), EC 6.3.2.10, 6.3.2.15
   ATP + Ala-Ala + UDP-N-acetylmuramoyl-L-alanyl-D-gamma-glutamyl-meso-2-6-diaminopimelate => ADP + Phosphate + H+ + UDP-N-acetylmuramoyl-L-alanyl-D-glutamyl-6-carboxy-L-lysyl-D-alanyl- D-alanine  (cytosol)
   KEGG R04617

7. meso-2,6-diaminoheptanedioate carboxy-lyase (L-lysine-forming), EC 4.1.1.20
   H+ + meso-2,6-Diaminopimelate => CO2 + L-Lysine  (cytosol)
   Genes: ASUC_RS01000
   KEGG R00451

8. 2,3,4,5-Tetrahydrodipicolinate:NADP+ oxidoreductase, EC 1.3.1.26
   NADPH + H+ + Dihydrodipicolinate => NADP + tetrahydrodipicolinate  (cytosol)
   KEGG R04199

Genes: ASUC_RS10180, ASUC_RS10030, ASUC_RS01000, ASUC_RS07245, ASUC_RS04175